Glutamate metabolism in Escherichia coli (genome 562.61702)
Subsystem of BiGGr 562_61702, a genome-scale metabolic model of Escherichia coli (genome 562.61702). It holds 4 reactions and 6 genes.
The model file names no subsystems; reactions are grouped by the subsystem or pathway that their identifiers have in BiGG, VMH, KEGG or MetaCyc, so a group may be only a fragment of its pathway.

reaction | equation | compartment | EC | gene rule | PMID
glutaminase | L-glutamine + H2O -> L-glutamate(1-) + ammonium | periplasm | 1.4.1.13, 1.4.7.1, 3.5.1.2 | HBOKIJIA_03647 | -
Glutamate Decarboxylase | L-glutamate(1-) + hydron -> gamma-aminobutyric acid + CO2 | cytosol | 4.1.1.15 | HBOKIJIA_04242 or HBOKIJIA_02111 | -
glutamate synthase (NADPH) | 2-oxoglutarate(2-) + L-glutamine + hydron + NADPH(4-) -> 2 L-glutamate(1-) + NADP(3-) | cytosol | 1.4.1.13 | HBOKIJIA_03957 and HBOKIJIA_03956 | -
glutamine synthetase | ATP(4-) + L-glutamate(1-) + ammonium -> ADP(3-) + L-glutamine + hydron + phosphate | cytosol | 6.3.1.2 | HBOKIJIA_04627 | -

Genes: HBOKIJIA_04242, HBOKIJIA_02111, HBOKIJIA_03647, HBOKIJIA_03957, HBOKIJIA_03956, HBOKIJIA_04627